Cardiolipin Biosynthesis CL(18:0/18:1(11Z)/18:1(11Z)/18:0) (SMP0028112, PW028989)

Organism: Homo sapiens
Category: Metabolite Pathway / Metabolic

Description
Cardiolipin (CL) is an important component of the inner mitochondrial membrane where it constitutes about 20% of the total lipid composition. It is essential for the optimal function of numerous enzymes that are involved in mitochondrial energy metabolism. (Wikipedia) Cardiolipin biosynthesis occurs mainly in the mitochondria, but there also exists an alternative synthesis route for CDP-diacylglycerol that takes place in the endoplasmic reticulum. This second route may supplement this pathway. All membrane-localized enzymes are coloured dark green in the image. First, dihydroxyacetone phosphate (or glycerone phosphate) from glycolysis is used by the cytosolic enzyme glycerol-3-phosphate dehydrogenase [NAD(+)] to synthesize sn-glycerol 3-phosphate. Second, the mitochondrial outer membrane enzyme glycerol-3-phosphate acyltransferase esterifies an acyl-group to the sn-1 position of sn-glycerol 3-phosphate to form 1-acyl-sn-glycerol 3-phosphate (lysophosphatidic acid or LPA). Third, the enzyme 1-acyl-sn-glycerol-3-phosphate acyltransferase converts LPA into phosphatidic acid (PA or 1,2-diacyl-sn-glycerol 3-phosphate) by esterifying an acyl-group to the sn-2 position of the glycerol backbone. PA is then transferred to the inner mitochondrial membrane to continue cardiolipin synthesis. Fourth, magnesium-dependent phosphatidate cytidylyltransferase catalyzes the conversion of PA into CDP-diacylglycerol. Fifth, CDP-diacylglycerol--glycerol-3-phosphate 3-phosphatidyltransferase synthesizes phosphatidylglycerophosphate (PGP). Sixth, phosphatidylglycerophosphatase and protein-tyrosine phosphatase dephosphorylates PGP to form phosphatidylglycerol (PG). Last, cardiolipin synthase catalyzes the synthesis of cardiolipin by transferring a phosphatidyl group from a second CDP-diacylglycerol to PG. It requires a divalent metal cation cofactor.

Reactions
1. NADH + Dihydroxyacetone phosphate + Hydrogen Ion => NAD + Glycerol 3-phosphate; catalysed by Glycerol-3-phosphate dehydrogenase [NAD(+)], cytoplasmic (GPD1)
2. Stearoyl-CoA + Glycerol 3-phosphate => Coenzyme A + LPA(18:0/0:0); catalysed by Glycerol-3-phosphate acyltransferase 1, mitochondrial (GPAM)
3. LPA(18:0/0:0) + cis-Vaccenoyl-CoA => Coenzyme A + PA(18:0/18:1(11Z)); catalysed by 1-acyl-sn-glycerol-3-phosphate acyltransferase epsilon (AGPAT5)
4. Cytidine triphosphate + PA(18:0/18:1(11Z)) => CDP-DG(18:0/18:1(11Z)) + Pyrophosphate; catalysed by Phosphatidate cytidylyltransferase 2 (CDS2); EC 2.7.7.41
5. CDP-DG(18:0/18:1(11Z)) + Glycerol 3-phosphate => Cytidine monophosphate + PGP(18:0/18:1(11Z)); catalysed by CDP-diacylglycerol--glycerol-3-phosphate 3-phosphatidyltransferase, mitochondrial (PGS1); EC 2.7.8.5
6. Water + PGP(18:0/18:1(11Z)) => PG(18:0/18:1(11Z)) + Phosphate; catalysed by Phosphatidylglycerophosphatase and protein-tyrosine phosphatase 1 (PTPMT1)
7. PG(18:0/18:1(11Z)) + CDP-DG(18:1(11Z)/18:0) => Cytidine monophosphate + CL(18:0/18:1(11Z)/18:1(11Z)/18:0); catalysed by Cardiolipin synthase (CRLS1)

Linked pathways
Glycolysis via Dihydroxyacetone phosphate

Proteins
Phosphatidate cytidylyltransferase 2 (CDS2, O95674); Cardiolipin synthase (CRLS1, Q9UJA2); CDP-diacylglycerol--glycerol-3-phosphate 3-phosphatidyltransferase, mitochondrial (PGS1, Q32NB8); Glycerol-3-phosphate acyltransferase 1, mitochondrial (GPAM, Q9HCL2); Glycerol-3-phosphate dehydrogenase [NAD(+)], cytoplasmic (GPD1, P21695); Phosphatidylglycerophosphatase and protein-tyrosine phosphatase 1 (PTPMT1, Q8WUK0); 1-acyl-sn-glycerol-3-phosphate acyltransferase epsilon (AGPAT5, Q9NUQ2)

Metabolites
CDP-DG(18:0/18:1(11Z)); CDP-DG(18:1(11Z)/18:0); CL(18:0/18:1(11Z)/18:1(11Z)/18:0); Coenzyme A; Cytidine monophosphate; Cytidine triphosphate; Dihydroxyacetone phosphate; Glycerol 3-phosphate; Hydrogen Ion; LPA(18:0/0:0); NAD; NADH; PA(18:0/18:1(11Z)); PG(18:0/18:1(11Z)); PGP(18:0/18:1(11Z)); Phosphate; Pyrophosphate; Stearoyl-CoA; Water; cis-Vaccenoyl-CoA

References
PMID 16678169, PMID 21173190, PMID 22409430, PMID 18238778, PMID 16460752, PMID 24549054, PMID 7772607, PMID 14702039, PMID 17974005